cerevisiaeMod2accoa (notblank/Sacaromises-B-and-C): Heme Biosynthesis
Organism: Saccharomyces cerevisiae S288C
4 reactions and 2 genes.
The model file names no subsystems; reactions are grouped by the subsystem or pathway that their identifiers have in BiGG, VMH, KEGG or MetaCyc, so a group may be only a fragment of its pathway.

1. 5 Aminolevulinate mitochondrial transport
   5-Amino-4-oxopentanoate [cytosol] <=> 5-Amino-4-oxopentanoate [mitochondria]

2. Protoporphyrinogen IX mitochondrial transport
   Protoporphyrinogen IX [cytosol] <=> Protoporphyrinogen IX [mitochondria]

3. Protoporphyrinogen oxidase  mitochondrial, EC 1.3.3.4
   3 O2 + 2 Protoporphyrinogen IX => 6 H2O + 2 Protoporphyrin  (mitochondria)
   Genes: HEM14

4. Ferrochelatase  mitochondrial, EC 4.99.1.1
   Fe2+ + Protoporphyrin => 2 H+ + Protoheme C34H30FeN4O4  (mitochondria)
   Genes: HEM15

Genes: HEM15, HEM14